One subsystem of Model Exported from COBRA Toolbox (llvdrhau/Alquimia_Biorefinery_design_and_optimisation), a genome-scale metabolic model of an organism or community that the file does not name: 1186 reactions and 685 genes (part 7 of 8).

- H2O [cytoplasma] + ATP [cytoplasma] + Gly-Leu [extracellular] -> ADP [cytoplasma] + Phosphate [cytoplasma] + H+ [cytoplasma] + Gly-Leu [cytoplasma]. Gly-Leu ABC transporters (EC 3.A.1.5.-), encoded by (Propionibacterium_acnes_6609.CDS.1978 or Propionibacterium_acnes_6609.CDS.1366 or Propionibacterium_acnes_6609.CDS.2204) and (Propionibacterium_acnes_6609.CDS.2205 or Propionibacterium_acnes_6609.CDS.2301 or Propionibacterium_acnes_6609.CDS.1365) and (Propionibacterium_acnes_6609.CDS.2206 or Propionibacterium_acnes_6609.CDS.2303) and (Propionibacterium_acnes_6609.CDS.2303 or Propionibacterium_acnes_6609.CDS.2207) and Propionibacterium_acnes_6609.CDS.2304.
- H2O [cytoplasma] + ATP [cytoplasma] + D-Ribose [extracellular] -> ADP [cytoplasma] + Phosphate [cytoplasma] + H+ [cytoplasma] + D-Ribose [cytoplasma]. D-Ribose ABC transport (EC 3.6.3.17), encoded by Propionibacterium_acnes_6609.CDS.20 and Propionibacterium_acnes_6609.CDS.18 and Propionibacterium_acnes_6609.CDS.19 and Propionibacterium_acnes_6609.CDS.22.
- 4 H+ + UroporphyrinogenI <-> 4 CO2 + CoproporphyrinogenI in the cytoplasma. Uroporphyrinogen I carboxy-lyase (EC 4.1.1.37), encoded by Propionibacterium_acnes_6609.CDS.326.
- H2O [cytoplasma] + ATP [cytoplasma] + ala-L-asp-L [extracellular] -> ADP [cytoplasma] + Phosphate [cytoplasma] + H+ [cytoplasma] + ala-L-asp-L [cytoplasma]. Dipeptide transport via ABC system (ala-asp) (EC 3.6.3.23, 3.A.1.5.-), encoded by (Propionibacterium_acnes_6609.CDS.1978 or Propionibacterium_acnes_6609.CDS.1366 or Propionibacterium_acnes_6609.CDS.2204) and (Propionibacterium_acnes_6609.CDS.2205 or Propionibacterium_acnes_6609.CDS.2301 or Propionibacterium_acnes_6609.CDS.1365) and (Propionibacterium_acnes_6609.CDS.2206 or Propionibacterium_acnes_6609.CDS.2303) and (Propionibacterium_acnes_6609.CDS.2303 or Propionibacterium_acnes_6609.CDS.2207) and Propionibacterium_acnes_6609.CDS.2304.
- H2O + dAMP -> Phosphate + H+ + Deoxyadenosine in the cytoplasma. 2'-Deoxyadenosine 5'-monophosphate phosphohydrolase (EC 3.1.3.5), encoded by Propionibacterium_acnes_6609.CDS.2238.
- H2O + H+ + Deoxyadenosine -> NH3 + Deoxyinosine in the cytoplasma. Deoxyadenosine aminohydrolase (EC 3.5.4.4), encoded by Propionibacterium_acnes_6609.CDS.2433.
- H+ [extracellular] + Deoxyadenosine [extracellular] <-> H+ [cytoplasma] + Deoxyadenosine [cytoplasma]. DADNt2, encoded by Transporters_added_without_gene_assignment.
- ATP + CoA + H+ + fa6 -> PPi + AMP + fa6coa in the cytoplasma. FACOAL160(ISO) (EC 6.2.1.3), encoded by Propionibacterium_acnes_6609.CDS.1754 or Propionibacterium_acnes_6609.CDS.1383 or Propionibacterium_acnes_6609.CDS.2391 or Propionibacterium_acnes_6609.CDS.1854.
- H2O [cytoplasma] + ATP [cytoplasma] + Maltohexaose [extracellular] -> ADP [cytoplasma] + Phosphate [cytoplasma] + H+ [cytoplasma] + Maltohexaose [cytoplasma]. maltohexaose transport via ABC system, encoded by (Propionibacterium_acnes_6609.CDS.1783 or Propionibacterium_acnes_6609.CDS.1672) and (Propionibacterium_acnes_6609.CDS.1782 or Propionibacterium_acnes_6609.CDS.1781 or Propionibacterium_acnes_6609.CDS.1671) and (Propionibacterium_acnes_6609.CDS.1673 or Propionibacterium_acnes_6609.CDS.423 or Propionibacterium_acnes_6609.CDS.1784).
- Maltose + Maltohexaose -> D-Glucose + Maltoheptaose in the cytoplasma. Amylomaltase (maltohexaose) (EC 2.4.1.25), encoded by Propionibacterium_acnes_6609.CDS.1811.
- O2 + S-Dihydroorotate -> H2O2 + Orotate in the cytoplasma. (S)-Dihydroorotate:oxygen oxidoreductase (EC 1.3.3.1, 1.3.98.1), encoded by Propionibacterium_acnes_6609.CDS.1076 and Propionibacterium_acnes_6609.CDS.1077.
- H2O + Glycerophosphocholine -> Glycerol-3-phosphate + Choline in the cytoplasma. sn-Glycero-3-phosphocholine glycerophosphohydrolase (EC 3.1.4.2, 3.1.4.46), encoded by Propionibacterium_acnes_6609.CDS.1310 or Propionibacterium_acnes_6609.CDS.1977.
- Phosphate [cytoplasma] + H+ [cytoplasma] -> Phosphate [extracellular] + H+ [extracellular]. PIt6 (EC 2.A.20.-.-), encoded by Propionibacterium_acnes_6609.CDS.2181.
- H2O [cytoplasma] + ATP [cytoplasma] + Ala-Gln [extracellular] -> ADP [cytoplasma] + Phosphate [cytoplasma] + H+ [cytoplasma] + Ala-Gln [cytoplasma]. Dipeptide transport via ABC system (ala-gln) (EC 3.6.3.23, 3.A.1.5.-), encoded by (Propionibacterium_acnes_6609.CDS.1978 or Propionibacterium_acnes_6609.CDS.1366 or Propionibacterium_acnes_6609.CDS.2204) and (Propionibacterium_acnes_6609.CDS.2205 or Propionibacterium_acnes_6609.CDS.2301 or Propionibacterium_acnes_6609.CDS.1365) and (Propionibacterium_acnes_6609.CDS.2206 or Propionibacterium_acnes_6609.CDS.2303) and (Propionibacterium_acnes_6609.CDS.2303 or Propionibacterium_acnes_6609.CDS.2207) and Propionibacterium_acnes_6609.CDS.2304.
- H2O + CMP -> Phosphate + H+ + Cytidine in the cytoplasma. Cytidine-5'-monophosphate phosphohydrolase (EC 3.1.3.5, 3.1.3.91), encoded by Propionibacterium_acnes_6609.CDS.2238.
- H2O + H+ + Cytidine -> NH3 + Uridine in the cytoplasma. Cytidine aminohydrolase (EC 3.5.4.5), encoded by Propionibacterium_acnes_6609.CDS.1861.
- ITP + Cytidine <-> CMP + IDP in the cytoplasma. ITP:cytidine 5'-phosphotransferase (EC 2.7.1.48), encoded by Propionibacterium_acnes_6609.CDS.1296.
- ATP + IDP <-> ADP + ITP in the cytoplasma. ATP:nucleoside-diphosphate phosphatransferase (EC 2.7.4.6), encoded by Propionibacterium_acnes_6609.CDS.886.
- Palmitoyl-ACP + 1-hexadecanoyl-sn-glycerol 3-phosphate -> ACP + 1,2-dihexadecanoyl-sn-glycerol 3-phosphate in the cytoplasma. 1-hexadecanoyl-sn-glycerol 3-phosphate O-acyltransferase (n-C16:0) (EC 2.3.1.51), encoded by Propionibacterium_acnes_6609.CDS.2394 or Propionibacterium_acnes_6609.CDS.1469 or Propionibacterium_acnes_6609.CDS.782.
- ATP + CoA + H+ + fa11 -> PPi + AMP + fa11coa in the cytoplasma. FACOAL170(ISO) (EC 6.2.1.3), encoded by Propionibacterium_acnes_6609.CDS.1754 or Propionibacterium_acnes_6609.CDS.1383 or Propionibacterium_acnes_6609.CDS.2391 or Propionibacterium_acnes_6609.CDS.1854.
- H2O + Chitobiose -> 2 N-Acetyl-D-glucosamine in the cytoplasma. Hexosaminidase (EC 3.2.1.52), encoded by Propionibacterium_acnes_6609.CDS.2311 or Propionibacterium_acnes_6609.CDS.1770.
- NH3 [extracellular] <-> NH3 [cytoplasma]. Ammonia transport via diffusion, encoded by Open_problem.
- H2O [cytoplasma] + ATP [cytoplasma] + L-Glutamine [extracellular] -> ADP [cytoplasma] + Phosphate [cytoplasma] + L-Glutamine [cytoplasma] + H+ [cytoplasma]. L-Glutamine-ABC transport (EC 3.6.3.21, 7.4.2.1), encoded by Transporters_added_without_gene_assignment.
- H2O [cytoplasma] + ATP [cytoplasma] + BET [extracellular] -> ADP [cytoplasma] + Phosphate [cytoplasma] + H+ [cytoplasma] + BET [cytoplasma]. Betaine-ABC transport (EC 3.A.1.12.-), encoded by (Propionibacterium_acnes_6609.CDS.1594 or Propionibacterium_acnes_6609.CDS.429) and Propionibacterium_acnes_6609.CDS.426 and (Propionibacterium_acnes_6609.CDS.429 or Propionibacterium_acnes_6609.CDS.1592 or Propionibacterium_acnes_6609.CDS.2156).
- H2O + ADPribose -> AMP + ribose-5-phosphate in the cytoplasma. ADPribose ribophosphohydrolase (EC 3.6.1.-, 3.6.1.13, 3.6.1.21), encoded by Propionibacterium_acnes_6609.CDS.1500.
- H2O + dCMP -> Phosphate + H+ + Deoxycytidine in the cytoplasma. 2'-Deoxycytidine 5'-monophosphate phosphohydrolase (EC 3.1.3.-, 3.1.3.5), encoded by Propionibacterium_acnes_6609.CDS.2238.
- H2O + H+ + Deoxycytidine -> NH3 + Deoxyuridine in the cytoplasma. Deoxycytidine aminohydrolase (EC 3.5.4.14, 3.5.4.5), encoded by Propionibacterium_acnes_6609.CDS.1861.
- ATP + Sedoheptulose7-phosphate <-> ADP + Sedoheptulose 1,7-bisphosphate in the cytoplasma. ATP:Sedoheptulose 7-phosphate 1-phosphotransferase (EC 2.7.1.11), encoded by Propionibacterium_acnes_6609.CDS.96.
- H2O [cytoplasma] + ATP [cytoplasma] + Fe(III)dicitrate [extracellular] -> ADP [cytoplasma] + Phosphate [cytoplasma] + H+ [cytoplasma] + Fe(III)dicitrate [cytoplasma]. Fe(III)dicitrate-ABC transport (EC 3.6.3.34, 7.2.2.r), no gene assigned.
- H2O [cytoplasma] + ATP [cytoplasma] + Fe2+ [extracellular] -> ADP [cytoplasma] + Phosphate [cytoplasma] + H+ [cytoplasma] + Fe2+ [cytoplasma]. iron (II) transport via ABC system, encoded by Propionibacterium_acnes_6609.CDS.1805.
- ATP + CoA + H+ + fa1 -> PPi + AMP + fa1coa in the cytoplasma. FACOAL140(ISO) (EC 6.2.1.3), encoded by Propionibacterium_acnes_6609.CDS.1754 or Propionibacterium_acnes_6609.CDS.1383 or Propionibacterium_acnes_6609.CDS.2391 or Propionibacterium_acnes_6609.CDS.1854.
- Cl [extracellular] <-> Cl [cytoplasma]. chlorideion transport out via diffusion, encoded by Propionibacterium_acnes_6609.CDS.83 or Propionibacterium_acnes_6609.CDS.2409.
- H2O [cytoplasma] + ATP [cytoplasma] + BIOT [extracellular] -> ADP [cytoplasma] + Phosphate [cytoplasma] + H+ [cytoplasma] + BIOT [cytoplasma]. Biotin ABC transporter, encoded by Propionibacterium_acnes_6609.CDS.1511.
- H2O [cytoplasma] + ATP [cytoplasma] + gly-glu-L [extracellular] -> ADP [cytoplasma] + Phosphate [cytoplasma] + H+ [cytoplasma] + gly-glu-L [cytoplasma]. Dipeptide transport via ABC system (gly-glu), encoded by (Propionibacterium_acnes_6609.CDS.1978 or Propionibacterium_acnes_6609.CDS.1366 or Propionibacterium_acnes_6609.CDS.2204) and (Propionibacterium_acnes_6609.CDS.2205 or Propionibacterium_acnes_6609.CDS.2301 or Propionibacterium_acnes_6609.CDS.1365) and (Propionibacterium_acnes_6609.CDS.2206 or Propionibacterium_acnes_6609.CDS.2303) and (Propionibacterium_acnes_6609.CDS.2303 or Propionibacterium_acnes_6609.CDS.2207) and Propionibacterium_acnes_6609.CDS.2304.
- Mn2+ [extracellular] + H+ [extracellular] -> Mn2+ [cytoplasma] + H+ [cytoplasma]. manganese transport in via proton symport (EC 2.A.55.-.-), encoded by Propionibacterium_acnes_6609.CDS.2165.
- H2O + 3 H+ + Allophanate -> 2 CO2 + 2 NH3 in the cytoplasma. Urea-1-carboxylate amidohydrolase (EC 3.5.1.54), encoded by Propionibacterium_acnes_6609.CDS.303 and Propionibacterium_acnes_6609.CDS.304.
- 2 H2O + Arabinan -> 3 L-Arabinose in the cytoplasma. alpha-N-arabinofuranosidase (EC 3.2.1.55), encoded by Propionibacterium_acnes_6609.CDS.2472.
- L-Arabinose <-> L-Ribulose in the cytoplasma. L-Arabinose ketol-isomerase (EC 5.3.1.4), encoded by Propionibacterium_acnes_6609.CDS.655.
- ATP + L-Ribulose <-> ADP + L-ribulose-5-phosphate in the cytoplasma. ATP:L-ribulose 5-phosphotransferase (EC 2.7.1.16), encoded by Propionibacterium_acnes_6609.CDS.2485 or Propionibacterium_acnes_6609.CDS.2483.
- L-ribulose-5-phosphate <-> L-Xylulose 5-phosphate in the cytoplasma. L-ribulose-5-phosphate 3-epimerase (EC 5.-.-.-, 5.1.3.1, 5.1.3.22), encoded by Propionibacterium_acnes_6609.CDS.945.
- 3 H2O + GTP -> PPi + Formate + H+ + 2,5-Diamino-6-(5'-phosphoribosylamino)-4-pyrimidineone in the cytoplasma. GTP 7,8-8,9-dihydrolase (pyrophosphate-forming) (EC 3.5.4.25), encoded by Propionibacterium_acnes_6609.CDS.1885.
- H2O + H+ + 2,5-Diamino-6-(5'-phosphoribosylamino)-4-pyrimidineone -> NH3 + 5-Amino-6-5-phosphoribosylaminouracil in the cytoplasma. 2,5-Diamino-6-hydroxy-4-(5-phosphoribosylamino)-pyrimidine (EC 3.5.4.26), encoded by Propionibacterium_acnes_6609.CDS.1887.
- 2 H2O2 -> 2 H2O + O2 in the cytoplasma. hydrogen-peroxide:hydrogen-peroxide oxidoreductase (EC 1.11.1.21, 1.11.1.6), encoded by Propionibacterium_acnes_6609.CDS.104.
- PPi [cytoplasma] + H+ [cytoplasma] -> PPi [extracellular] + H+ [extracellular]. phosphate ABC transporter permease protein, encoded by Propionibacterium_acnes_6609.CDS.2181.
- ATP + CoA + H+ + fa4 -> PPi + AMP + fa4coa in the cytoplasma. FACOAL150(anteiso) (EC 6.2.1.3), encoded by Propionibacterium_acnes_6609.CDS.1754 or Propionibacterium_acnes_6609.CDS.1383 or Propionibacterium_acnes_6609.CDS.2391 or Propionibacterium_acnes_6609.CDS.1854.
- NADPH + 2 H+ + GABA -> H2O + NADP + 4-Aminobutanal in the cytoplasma. 4-Aminobutyraldehyde:NAD+ oxidoreductase (EC 1.2.1.3), encoded by Propionibacterium_acnes_6609.CDS.82.
- Hexadecenoyl-ACP + 1-hexadec-9-enoyl-sn-glycerol 3-phosphate -> ACP + 1,2-dihexadec-9-enoyl-sn-glycerol 3-phosphate in the cytoplasma. 1-hexadec-7-enoyl-sn-glycerol 3-phosphate O-acyltransferase (n-C16:1) (EC 2.3.1.51), encoded by Propionibacterium_acnes_6609.CDS.2394 or Propionibacterium_acnes_6609.CDS.1469 or Propionibacterium_acnes_6609.CDS.782.
- ATP + Shikimate <-> ADP + 3-phosphoshikimate in the cytoplasma. ATP:shikimate 3-phosphotransferase (EC 2.7.1.71), encoded by Propionibacterium_acnes_6609.CDS.1268.
- K+ [extracellular] -> K+ [cytoplasma]. Potassium uptake (EC 1.A.1.-.-), encoded by Propionibacterium_acnes_6609.CDS.2460.
- H+ + H2CO3 <-> H2O + CO2 in the cytoplasma. Carbonic acid hydro-lyase (EC 4.2.1.1), spontaneous (no gene).
- ATP + AMP <-> 2 ADP in the cytoplasma. ATP:AMP phosphotransferase (EC 2.7.4.3), encoded by Propionibacterium_acnes_6609.CDS.1972.
- H2O [cytoplasma] + ATP [cytoplasma] + Gly-Gln [extracellular] -> ADP [cytoplasma] + Phosphate [cytoplasma] + H+ [cytoplasma] + Gly-Gln [cytoplasma]. Dipeptide transport via ABC system (gly-gln) (EC 3.6.3.23, 3.A.1.5.-), encoded by (Propionibacterium_acnes_6609.CDS.1978 or Propionibacterium_acnes_6609.CDS.1366 or Propionibacterium_acnes_6609.CDS.2204) and (Propionibacterium_acnes_6609.CDS.2205 or Propionibacterium_acnes_6609.CDS.2301 or Propionibacterium_acnes_6609.CDS.1365) and (Propionibacterium_acnes_6609.CDS.2206 or Propionibacterium_acnes_6609.CDS.2303) and (Propionibacterium_acnes_6609.CDS.2303 or Propionibacterium_acnes_6609.CDS.2207) and Propionibacterium_acnes_6609.CDS.2304.
- H2O [cytoplasma] + ATP [cytoplasma] + gly-asn-L [extracellular] -> ADP [cytoplasma] + Phosphate [cytoplasma] + H+ [cytoplasma] + gly-asn-L [cytoplasma]. Dipeptide transport via ABC system (gly-asn) (EC 3.A.1.5.-), encoded by (Propionibacterium_acnes_6609.CDS.1978 or Propionibacterium_acnes_6609.CDS.1366 or Propionibacterium_acnes_6609.CDS.2204) and (Propionibacterium_acnes_6609.CDS.2205 or Propionibacterium_acnes_6609.CDS.2301 or Propionibacterium_acnes_6609.CDS.1365) and (Propionibacterium_acnes_6609.CDS.2206 or Propionibacterium_acnes_6609.CDS.2303) and (Propionibacterium_acnes_6609.CDS.2303 or Propionibacterium_acnes_6609.CDS.2207) and Propionibacterium_acnes_6609.CDS.2304.
- ATP + CoA + H+ + fa12 -> PPi + AMP + fa12coa in the cytoplasma. FACOAL170(anteiso) (EC 6.2.1.3), encoded by Propionibacterium_acnes_6609.CDS.1754 or Propionibacterium_acnes_6609.CDS.1383 or Propionibacterium_acnes_6609.CDS.2391 or Propionibacterium_acnes_6609.CDS.1854.
- H2O [cytoplasma] + ATP [cytoplasma] + Cd2+ [cytoplasma] -> ADP [cytoplasma] + Phosphate [cytoplasma] + H+ [cytoplasma] + Cd2+ [extracellular]. cadmium transport out via ABC system (EC 3.6.3.3, 3.6.3.46, 3.A.3.-.-), encoded by Propionibacterium_acnes_6609.CDS.2398 or Propionibacterium_acnes_6609.CDS.747.
- H+ [extracellular] + K+ [extracellular] + Cd2+ [cytoplasma] <-> H+ [cytoplasma] + K+ [cytoplasma] + Cd2+ [extracellular]. cadminum transport out via antiport, encoded by Propionibacterium_acnes_6609.CDS.1314.
- H2O [cytoplasma] + ATP [cytoplasma] + Amylotriose [extracellular] -> ADP [cytoplasma] + Phosphate [cytoplasma] + H+ [cytoplasma] + Amylotriose [cytoplasma]. Maltotriose transport via ABC system (EC 3.6.3.18), encoded by (Propionibacterium_acnes_6609.CDS.1783 or Propionibacterium_acnes_6609.CDS.1672) and (Propionibacterium_acnes_6609.CDS.1782 or Propionibacterium_acnes_6609.CDS.1781 or Propionibacterium_acnes_6609.CDS.1671) and (Propionibacterium_acnes_6609.CDS.1673 or Propionibacterium_acnes_6609.CDS.423 or Propionibacterium_acnes_6609.CDS.1784).
- Maltose + Amylotriose -> D-Glucose + Maltotetraose in the cytoplasma. Amylomaltase (maltotriose) (EC 2.4.1.25, 2.4.1.8, 3.2.1.20), encoded by Propionibacterium_acnes_6609.CDS.1811.
- Maltose + Maltotetraose -> D-Glucose + Maltopentaose in the cytoplasma. Amylomaltase (maltotetraose) (EC 2.4.1.25, 2.4.1.8, 3.2.1.20), encoded by Propionibacterium_acnes_6609.CDS.1811.
- Maltose + Maltopentaose -> D-Glucose + Maltohexaose in the cytoplasma. Amylomaltase (maltopentaose) (EC 2.4.1.25, 2.4.1.8, 3.2.1.20), encoded by Propionibacterium_acnes_6609.CDS.1811.
- H+ [extracellular] + Amylotriose [extracellular] <-> H+ [cytoplasma] + Amylotriose [cytoplasma]. Maltotriose transport via proton symport, encoded by Transporters_added_without_gene_assignment.
- H+ [extracellular] + Cytosine [extracellular] <-> H+ [cytoplasma] + Cytosine [cytoplasma]. cytosine transport in via proton symport, encoded by Propionibacterium_acnes_6609.CDS.2364 or Propionibacterium_acnes_6609.CDS.666.
- S-Dihydroorotate + Ubiquinone-8 -> Orotate + Ubiquinol-8 in the cytoplasma. dihydoorotic acid dehydrogenase (quinone8) (EC 1.3.3.1, 1.3.5.2), encoded by Propionibacterium_acnes_6609.CDS.1076 and Propionibacterium_acnes_6609.CDS.1077.
- H2O [cytoplasma] + ATP [cytoplasma] + L-Methionine S-oxide [extracellular] -> ADP [cytoplasma] + Phosphate [cytoplasma] + H+ [cytoplasma] + L-Methionine S-oxide [cytoplasma]. L-methionine S-oxide transport via ABC system, encoded by Propionibacterium_acnes_6609.CDS.1894 and Propionibacterium_acnes_6609.CDS.1896 and Propionibacterium_acnes_6609.CDS.1895.
- H2O + H+ + dCMP -> NH3 + dUMP in the cytoplasma. dCMP aminohydrolase (EC 3.5.4.12), encoded by Propionibacterium_acnes_6609.CDS.2085.
- Octadecanoyl-ACP + 1-octadecanoyl-sn-glycerol 3-phosphate -> ACP + 1,2-dioctadecanoyl-sn-glycerol 3-phosphate in the cytoplasma. 1-octadecanoyl-sn-glycerol 3-phosphate O-acyltransferase (n-C18:0) (EC 2.3.1.51), encoded by Propionibacterium_acnes_6609.CDS.2394 or Propionibacterium_acnes_6609.CDS.1469 or Propionibacterium_acnes_6609.CDS.782.
- H2O [cytoplasma] + ATP [cytoplasma] + Hg2+ [cytoplasma] -> ADP [cytoplasma] + Phosphate [cytoplasma] + H+ [cytoplasma] + Hg2+ [extracellular]. Mercury (Hg+2) ABC transporter, encoded by Propionibacterium_acnes_6609.CDS.2398 or Propionibacterium_acnes_6609.CDS.747.
- H2O + 2-tetradec-7-enoyl-sn-glycerol 3-phosphate -> H+ + Glycerol-3-phosphate + tetradecenoate in the cytoplasma. Lysophospholipase L2 (2-acylglycerophosphotidate, n-C14:1) (EC 3.1.1.5), encoded by Propionibacterium_acnes_6609.CDS.1539 or Propionibacterium_acnes_6609.CDS.2290 or Propionibacterium_acnes_6609.CDS.2103 or Propionibacterium_acnes_6609.CDS.640.
- ATP -> PPi + cAMP in the cytoplasma. ATP pyrophosphate-lyase (cyclizing) (EC 4.6.1.1), encoded by Propionibacterium_acnes_6609.CDS.201.
- H2O + dGMP -> Phosphate + H+ + Deoxyguanosine in the cytoplasma. 2'-Deoxyguanosine 5'-monophosphate phosphohydrolase (EC 3.1.3.5), encoded by Propionibacterium_acnes_6609.CDS.2238.
- ATP + NH3 + Undecaprenyl-diphospho-N-acetylmuramoyl-(N-acetylglucosamine)-L-alanyl-D-glutamyl-L-lysyl-D-alanyl-D-alanine -> ADP + Phosphate + H+ + Undecaprenyl-diphospho-N-acetylmuramoyl-(N-acetylglucosamine)-L-alanyl-D-glutaminyl-L-lysyl-D-alanyl-D-alanine in the cytoplasma. Undecaprenyl-diphospho-N-acetylmuramoyl-(N-acetylglucosamine)- (EC 6.3.1.2), encoded by Propionibacterium_acnes_6609.CDS.717 or Propionibacterium_acnes_6609.CDS.725.
- 2-Phospho-D-glycerate <-> 3-Phosphoglycerate in the cytoplasma. 2-Phospho-D-glycerate 2,3-phosphomutase (EC 5.4.2.1, 5.4.2.11, 5.4.2.12), encoded by Propionibacterium_acnes_6609.CDS.382.
- H2O [cytoplasma] + ATP [cytoplasma] + L-alanylglycine [extracellular] -> ADP [cytoplasma] + Phosphate [cytoplasma] + H+ [cytoplasma] + L-alanylglycine [cytoplasma]. Dipeptide transport via ABC system (ala-gly) (EC 3.6.3.23, 3.A.1.5.-), encoded by (Propionibacterium_acnes_6609.CDS.1978 or Propionibacterium_acnes_6609.CDS.1366 or Propionibacterium_acnes_6609.CDS.2204) and (Propionibacterium_acnes_6609.CDS.2205 or Propionibacterium_acnes_6609.CDS.2301 or Propionibacterium_acnes_6609.CDS.1365) and (Propionibacterium_acnes_6609.CDS.2206 or Propionibacterium_acnes_6609.CDS.2303) and (Propionibacterium_acnes_6609.CDS.2303 or Propionibacterium_acnes_6609.CDS.2207) and Propionibacterium_acnes_6609.CDS.2304.
- H+ [extracellular] + Thiamin [extracellular] <-> H+ [cytoplasma] + Thiamin [cytoplasma]. Thiamine transport in via proton symport, encoded by Propionibacterium_acnes_6609.CDS.2364 or Propionibacterium_acnes_6609.CDS.666.
- H2O + Thiamin -> H+ + Toxopyrimidine + 4-Methyl-5-2-hydroxyethyl-thiazole in the cytoplasma. Thiamin hydrolase (EC 3.5.99.2), encoded by Propionibacterium_acnes_6609.CDS.117.
- ATP + Toxopyrimidine <-> ADP + 4-Amino-5-phosphomethyl-2-methylpyrimidine in the cytoplasma. ATP:4-amino-5-hydroxymethyl-2-methylpyrimidine 5-phosphotransferase (EC 2.7.1.49), encoded by Propionibacterium_acnes_6609.CDS.117.
- ATP + 4-Amino-5-phosphomethyl-2-methylpyrimidine <-> ADP + 4-Amino-2-methyl-5-diphosphomethylpyrimidine in the cytoplasma. ATP:4-amino-2-methyl-5-phosphomethylpyrimidine phosphotransferase (EC 2.7.4.7), encoded by Propionibacterium_acnes_6609.CDS.117.
- H+ [extracellular] + Nitrate [extracellular] <-> H+ [cytoplasma] + Nitrate [cytoplasma]. nitrate transport in via proton symport, encoded by Propionibacterium_acnes_6609.CDS.316.
- 2 H+ [cytoplasma] + Nitrate [cytoplasma] + Ubiquinol-8 [cytoplasma] -> H2O [cytoplasma] + 2 H+ [extracellular] + Nitrite [cytoplasma] + Ubiquinone-8 [cytoplasma]. Nitrate reductase (Ubiquinol-8) (EC 1.7.99.4), encoded by Propionibacterium_acnes_6609.CDS.544 and Propionibacterium_acnes_6609.CDS.541 and Propionibacterium_acnes_6609.CDS.543 and Propionibacterium_acnes_6609.CDS.542.
- H+ [cytoplasma] + Na+ [extracellular] <-> H+ [extracellular] + Na+ [cytoplasma]. Proton sodium antiport, encoded by Propionibacterium_acnes_6609.CDS.246.
- H2O [cytoplasma] + ATP [cytoplasma] + Gly-Met [extracellular] -> ADP [cytoplasma] + Phosphate [cytoplasma] + H+ [cytoplasma] + Gly-Met [cytoplasma]. Dipeptide transport via ABC system (gly-met) (EC 3.6.3.23, 3.A.1.5.-), encoded by (Propionibacterium_acnes_6609.CDS.1978 or Propionibacterium_acnes_6609.CDS.1366 or Propionibacterium_acnes_6609.CDS.2204) and (Propionibacterium_acnes_6609.CDS.2205 or Propionibacterium_acnes_6609.CDS.2301 or Propionibacterium_acnes_6609.CDS.1365) and (Propionibacterium_acnes_6609.CDS.2206 or Propionibacterium_acnes_6609.CDS.2303) and (Propionibacterium_acnes_6609.CDS.2303 or Propionibacterium_acnes_6609.CDS.2207) and Propionibacterium_acnes_6609.CDS.2304.
- Tetradecenoyl-ACP + 1-tetradec-7-enoyl-sn-glycerol 3-phosphate -> ACP + 1,2-ditetradec-7-enoyl-sn-glycerol 3-phosphate in the cytoplasma. 1-tetradec-7-enoyl-sn-glycerol 3-phosphate O-acyltransferase (n-C14:1) (EC 2.3.1.51), encoded by Propionibacterium_acnes_6609.CDS.2394 or Propionibacterium_acnes_6609.CDS.1469 or Propionibacterium_acnes_6609.CDS.782.
- H2O + Manninotriose -> Galactose + Melibiose in the cytoplasma. rxn03838 (EC 3.2.1.22), encoded by Propionibacterium_acnes_6609.CDS.2198.
- H2O [cytoplasma] + ATP [cytoplasma] + Pb [cytoplasma] -> ADP [cytoplasma] + Phosphate [cytoplasma] + H+ [cytoplasma] + Pb [extracellular]. Lead (Pb+2) ABC transporter, encoded by Propionibacterium_acnes_6609.CDS.2398 or Propionibacterium_acnes_6609.CDS.747.
- Co2+ [cytoplasma] <-> Co2+ [extracellular]. cobalt transport in/out via permease (no H+), encoded by Propionibacterium_acnes_6609.CDS.1846.
- H2O + 1-tetradec-7-enoyl-sn-glycerol 3-phosphate -> H+ + Glycerol-3-phosphate + tetradecenoate in the cytoplasma. Lysophospholipase L1 (2-acylglycerophosphotidate, n-C14:1) (periplasm) (EC 3.1.1.5), encoded by Propionibacterium_acnes_6609.CDS.1539 or Propionibacterium_acnes_6609.CDS.2290 or Propionibacterium_acnes_6609.CDS.2103 or Propionibacterium_acnes_6609.CDS.640.
- ATP + Glycerate -> ADP + 3-Phosphoglycerate in the cytoplasma. ATP:(R)-glycerate 3-phosphotransferase (EC 2.7.1.31), encoded by Propionibacterium_acnes_6609.CDS.419 or Propionibacterium_acnes_6609.CDS.2386 or Propionibacterium_acnes_6609.CDS.1068 or Propionibacterium_acnes_6609.CDS.258 or Propionibacterium_acnes_6609.CDS.1172 or Propionibacterium_acnes_6609.CDS.47 or Propionibacterium_acnes_6609.CDS.1401 or Propionibacterium_acnes_6609.CDS.2481 or Propionibacterium_acnes_6609.CDS.2461 or Propionibacterium_acnes_6609.CDS.1181 or Propionibacterium_acnes_6609.CDS.724 or Propionibacterium_acnes_6609.CDS.1367 or Propionibacterium_acnes_6609.CDS.1321 or Propionibacterium_acnes_6609.CDS.1789.
- ATP + 5-Formyltetrahydrofolate -> ADP + Phosphate + 5-10-Methenyltetrahydrofolate in the cytoplasma. 5-Formyltetrahydrofolate cyclo-ligase (ADP-forming) (EC 6.3.3.2), encoded by Propionibacterium_acnes_6609.CDS.526.
- NADH + H+ + 14-methyl-trans-pentadec-2-enoyl-ACP -> NAD + 14-methyl-pentadecanoyl-ACP in the cytoplasma. 14-methyl-trans-pentadec-2-enoyl-ACP:NAD+ oxidoreductase (A-specific) (EC 1.3.1.0), encoded by Propionibacterium_acnes_6609.CDS.1652.
- H2O [cytoplasma] + ATP [cytoplasma] + Maltose [extracellular] -> ADP [cytoplasma] + Phosphate [cytoplasma] + H+ [cytoplasma] + Maltose [cytoplasma]. Maltose-ABC transport (EC 3.6.3.18, 3.6.3.19, 3.A.1.1.-), encoded by (Propionibacterium_acnes_6609.CDS.1783 or Propionibacterium_acnes_6609.CDS.1672) and (Propionibacterium_acnes_6609.CDS.1782 or Propionibacterium_acnes_6609.CDS.1781 or Propionibacterium_acnes_6609.CDS.1671) and (Propionibacterium_acnes_6609.CDS.1673 or Propionibacterium_acnes_6609.CDS.423 or Propionibacterium_acnes_6609.CDS.1784).
- H2O + Maltose -> 2 D-Glucose in the cytoplasma. alpha-D-Glucoside glucohydrolase (EC 3.2.1.20), encoded by Propionibacterium_acnes_6609.CDS.2497 or Propionibacterium_acnes_6609.CDS.1752.
- H2O [cytoplasma] + ATP [cytoplasma] + Gly-Phe [extracellular] -> ADP [cytoplasma] + Phosphate [cytoplasma] + H+ [cytoplasma] + Gly-Phe [cytoplasma]. Gly-Phe ABC transporters (EC 3.A.1.5.-), encoded by (Propionibacterium_acnes_6609.CDS.1978 or Propionibacterium_acnes_6609.CDS.1366 or Propionibacterium_acnes_6609.CDS.2204) and (Propionibacterium_acnes_6609.CDS.2205 or Propionibacterium_acnes_6609.CDS.2301 or Propionibacterium_acnes_6609.CDS.1365) and (Propionibacterium_acnes_6609.CDS.2206 or Propionibacterium_acnes_6609.CDS.2303) and (Propionibacterium_acnes_6609.CDS.2303 or Propionibacterium_acnes_6609.CDS.2207) and Propionibacterium_acnes_6609.CDS.2304.
- H2O [cytoplasma] + ATP [cytoplasma] + Thiamin [extracellular] -> ADP [cytoplasma] + Phosphate [cytoplasma] + H+ [cytoplasma] + Thiamin [cytoplasma]. Thiamin-ABC transport (EC 7.6.2.p), no gene assigned.
- ATP + NAD <-> NADP + ADP in the cytoplasma. ATP:NAD+ 2'-phosphotransferase (EC 2.7.1.23), encoded by Propionibacterium_acnes_6609.CDS.1506.
- Urea [extracellular] <-> Urea [cytoplasma]. Urea transport via facilitate diffusion, encoded by Transporters_added_without_gene_assignment.
- H2O [cytoplasma] + ATP [cytoplasma] + ala-L-Thr-L [extracellular] -> ADP [cytoplasma] + Phosphate [cytoplasma] + H+ [cytoplasma] + ala-L-Thr-L [cytoplasma]. Dipeptide transport via ABC system (ala-thr) (EC 3.A.1.5.-), encoded by (Propionibacterium_acnes_6609.CDS.1978 or Propionibacterium_acnes_6609.CDS.1366 or Propionibacterium_acnes_6609.CDS.2204) and (Propionibacterium_acnes_6609.CDS.2205 or Propionibacterium_acnes_6609.CDS.2301 or Propionibacterium_acnes_6609.CDS.1365) and (Propionibacterium_acnes_6609.CDS.2206 or Propionibacterium_acnes_6609.CDS.2303) and (Propionibacterium_acnes_6609.CDS.2303 or Propionibacterium_acnes_6609.CDS.2207) and Propionibacterium_acnes_6609.CDS.2304.
- H2O + AMP -> Phosphate + H+ + Adenosine in the cytoplasma. Adenosine 5'-monophosphate phosphohydrolase (EC 3.1.3.5), encoded by Propionibacterium_acnes_6609.CDS.2238.
- H2O + H+ + Adenosine -> NH3 + Inosine in the cytoplasma. Adenosine aminohydrolase (EC 3.5.4.4), encoded by Propionibacterium_acnes_6609.CDS.2433.
- H2O + Adenosine -> D-Ribose + Adenine in the cytoplasma. Adenosine ribohydrolase (EC 3.2.2.1, 3.2.2.7, 3.2.2.8), encoded by Propionibacterium_acnes_6609.CDS.2216.
- H2O [cytoplasma] + ATP [cytoplasma] + D-Methionine [extracellular] -> ADP [cytoplasma] + Phosphate [cytoplasma] + H+ [cytoplasma] + D-Methionine [cytoplasma]. D-Methionine-ABC transport (EC 7.4.2.j), encoded by Propionibacterium_acnes_6609.CDS.1894 and Propionibacterium_acnes_6609.CDS.1896 and Propionibacterium_acnes_6609.CDS.1895.
- NADP + Pantoate <-> NADPH + H+ + 2-Dehydropantoate in the cytoplasma. (R)-Pantoate:NADP+ 2-oxidoreductase (EC 1.1.1.169), encoded by Propionibacterium_acnes_6609.CDS.1060 or Propionibacterium_acnes_6609.CDS.1481.
- H2O [cytoplasma] + ATP [cytoplasma] + gly-pro-L [extracellular] -> ADP [cytoplasma] + Phosphate [cytoplasma] + H+ [cytoplasma] + gly-pro-L [cytoplasma]. Dipeptide transport via ABC system (gly-pro-L) (EC 3.A.1.5.-), encoded by (Propionibacterium_acnes_6609.CDS.1978 or Propionibacterium_acnes_6609.CDS.1366 or Propionibacterium_acnes_6609.CDS.2204) and (Propionibacterium_acnes_6609.CDS.2205 or Propionibacterium_acnes_6609.CDS.2301 or Propionibacterium_acnes_6609.CDS.1365) and (Propionibacterium_acnes_6609.CDS.2206 or Propionibacterium_acnes_6609.CDS.2303) and (Propionibacterium_acnes_6609.CDS.2303 or Propionibacterium_acnes_6609.CDS.2207) and Propionibacterium_acnes_6609.CDS.2304.
- H2O + gly-pro-L -> Glycine + H+ + L-Proline in the cytoplasma. aminopeptidase, encoded by Propionibacterium_acnes_6609.CDS.2257 or Propionibacterium_acnes_6609.CDS.2257 or Propionibacterium_acnes_6609.CDS.1971 or Propionibacterium_acnes_6609.CDS.715 or Propionibacterium_acnes_6609.CDS.751.
- FAD + trans-4-Hydroxy-L-proline <-> FADH2 + 3-Hydroxy-L-1-pyrroline-5-carboxylate in the cytoplasma. trans-4-Hydroxy-L-proline:NAD+ oxidoreductase (EC 1.5.-.-), encoded by Propionibacterium_acnes_6609.CDS.336 or Propionibacterium_acnes_6609.CDS.667.
- H+ [extracellular] + Allantoin [extracellular] <-> H+ [cytoplasma] + Allantoin [cytoplasma]. allantoin transport in via proton symport, encoded by Propionibacterium_acnes_6609.CDS.2364 or Propionibacterium_acnes_6609.CDS.666.
- H+ + Precorrin 8 <-> Hydrogenobyrinate in the cytoplasma. Precorrin 8X 11,12-methylmutase (EC 5.4.1.2, 5.4.99.61), encoded by Propionibacterium_acnes_6609.CDS.453.
- ATP + GDP <-> ADP + GTP in the cytoplasma. ATP:nucleoside-diphosphate phosphatransferase (EC 2.7.4.6), encoded by Propionibacterium_acnes_6609.CDS.886.
- H2O + PPi -> 2 Phosphate + 2 H+ in the cytoplasma. Pyrophosphate phosphohydrolase (EC 3.6.1.1), encoded by Propionibacterium_acnes_6609.CDS.277.
- O2 + 4 H+ + 4 Cytochrome c2+ -> 2 H2O + 4 Cytochrome c3+ in the cytoplasma. Ferrocytochrome-c:oxygen oxidoreductase (EC 1.7.2.1, 1.9.3.1), encoded by Propionibacterium_acnes_6609.CDS.758 and Propionibacterium_acnes_6609.CDS.759 and Propionibacterium_acnes_6609.CDS.771.
- H2O [cytoplasma] + ATP [cytoplasma] + fe3 [extracellular] -> ADP [cytoplasma] + Phosphate [cytoplasma] + H+ [cytoplasma] + fe3 [cytoplasma]. Fe3+-ABC transport (EC 3.6.3.30, 7.2.2.e), encoded by UNIVERSAL.
- H2O + ATP -> ADP + Phosphate + H+ in the cytoplasma. ATP phosphohydrolase (protein-secreting) (EC 3.6.1.15, 3.6.1.3, 3.6.1.5), encoded by UNIVERSAL.
- H2O + 5-Hydroxyisourate -> CO2 + (R)-Allantoin in the cytoplasma. rxn04132, spontaneous (no gene).
- H2O + 5-Hydroxyisourate -> CO2 + Allantoin in the cytoplasma. rxn04133, spontaneous (no gene).
- H2O [extracellular] <-> H2O [cytoplasma]. H2Ot5, spontaneous (no gene).
- CO2 [extracellular] <-> CO2 [cytoplasma]. CO2 transport via diffusion, spontaneous (no gene).
- O2 [extracellular] <-> O2 [cytoplasma]. O2 transport via diffusion, spontaneous (no gene).
- L-2-Amino-6-oxopimelate -> H2O + H+ + tetrahydrodipicolinate in the cytoplasma. rxn03012 (EC 3.5.99.-), spontaneous (no gene).
- 2 H+ + Carbamate <-> CO2 + NH3 in the cytoplasma. carbamate hydro-lyase (EC 3.5.1.110, 4.2.1.104), spontaneous (no gene).
- H+ + 5-Hydroxy-2-oxo-4-ureido-2,5-dihydro-1H-imidazole-5-carboxylate -> CO2 + (R)-Allantoin in the cytoplasma. rxn04457, spontaneous (no gene).
- H+ + 5-Hydroxy-2-oxo-4-ureido-2,5-dihydro-1H-imidazole-5-carboxylate -> CO2 + Allantoin in the cytoplasma. rxn04456 (EC 4.1.1.-), spontaneous (no gene).
- 2-Aminoadipate 6-semialdehyde -> H2O + H+ + delta1-Piperideine-6-L-carboxylate in the cytoplasma. 2-Aminoadipate 6-semialdehyde (EC 1.4.1.18), spontaneous (no gene).
- 2-Oxo-6-aminocaproate -> H2O + H+ + delta1-Piperideine-2-carboxylate in the cytoplasma. 6-Amino-2-oxohexanoate cyclation, spontaneous (no gene).
- PAN [extracellular] + Na+ [extracellular] -> PAN [cytoplasma] + Na+ [cytoplasma]. Pantothenate sodium symporter, encoded by Transporters_added_without_gene_assignment.
- ATP + PAN <-> ADP + 4-phosphopantothenate in the cytoplasma. ATP:pantothenate 4'-phosphotransferase (EC 2.7.1.33), encoded by Propionibacterium_acnes_6609.CDS.1937.
- H+ [extracellular] + Riboflavin [extracellular] -> H+ [cytoplasma] + Riboflavin [cytoplasma]. riboflavin transport in/out via proton symport, encoded by Transporters_added_without_gene_assignment.
- NADH + H+ + Crotonyl-CoA -> NAD + Butyryl-CoA in the cytoplasma. Butanoyl-CoA:(acceptor) 2,3-oxidoreductase (EC 1.3.1.44, 1.3.8.1), encoded by Propionibacterium_acnes_6609.CDS.2369.
- L-Aspartate [extracellular] + 3 H+ [extracellular] -> L-Aspartate [cytoplasma] + 3 H+ [cytoplasma]. L-asparate transport via proton symport (3 H), encoded by Propionibacterium_acnes_6609.CDS.101 or Propionibacterium_acnes_6609.CDS.1119.
- 3 H+ [extracellular] + L-Malate [extracellular] -> 3 H+ [cytoplasma] + L-Malate [cytoplasma]. Malate transport via proton symport (3 H), encoded by Propionibacterium_acnes_6609.CDS.101 or Propionibacterium_acnes_6609.CDS.1119.
- NAD + 4-(Phosphonooxy)-threonine <-> NADH + H+ + 2-Amino-3-oxo-4-phosphonooxybutyrate in the cytoplasma. NAD-dependent threonine 4-phosphate dehydrogenase (EC 1.1.1.262), encoded by Propionibacterium_acnes_6609.CDS.317.
- H+ + 2-Amino-3-oxo-4-phosphonooxybutyrate -> CO2 + 3-Amino-2-oxopropyl phosphate in the cytoplasma. rxn05116, spontaneous (no gene).
- O2 + 2 2-Methylbutyryl-CoA -> 2 H2O + 2 Tiglyl-CoA in the cytoplasma. (S)-2-methylbutanoyl-CoA:oxygen 2,3-oxidoreductase (EC 1.3.99.2), encoded by Propionibacterium_acnes_6609.CDS.2369.
- H2O + 5-Amino-6-5-phosphoribitylaminouracil -> Phosphate + H+ + 4-1-D-Ribitylamino-5-aminouracil in the cytoplasma. pyrimidine phosphatase (EC 3.1.3.-, 3.1.3.104), encoded by Propionibacterium_acnes_6609.CDS.1047 or Propionibacterium_acnes_6609.CDS.229.
- H2O + 2',3'-Cyclic CMP -> 3'-CMP in the cytoplasma. 2',3'-Cyclic CMP 3'-nucleotidohydrolase (EC 3.1.4.16), encoded by Propionibacterium_acnes_6609.CDS.2010.
- NADP + Protein dithiol <-> NADPH + H+ + Protein disulfide in the cytoplasma. NADPH:protein-disulfide oxidoreductase (EC 1.8.1.8), encoded by Propionibacterium_acnes_6609.CDS.2006 or Propionibacterium_acnes_6609.CDS.2419 or Propionibacterium_acnes_6609.CDS.1766 or Propionibacterium_acnes_6609.CDS.2225 or Propionibacterium_acnes_6609.CDS.1607 or Propionibacterium_acnes_6609.CDS.840 or Propionibacterium_acnes_6609.CDS.1916 or Propionibacterium_acnes_6609.CDS.2229 or Propionibacterium_acnes_6609.CDS.1635 or Propionibacterium_acnes_6609.CDS.477.
- H2O + 2',3'-Cyclic AMP -> 3'-AMP in the cytoplasma. 2',3'-Cyclic AMP 3'-nucleotidohydrolase (EC 3.1.4.16), encoded by Propionibacterium_acnes_6609.CDS.2010.
- H2O + 2',3'-Cyclic UMP -> 3'-UMP in the cytoplasma. 2',3'-Cyclic UMP 3'-nucleotidohydrolase (EC 3.1.4.16), encoded by Propionibacterium_acnes_6609.CDS.2010.
- H2O + 2',3'-Cyclic GMP -> Gp in the cytoplasma. 2',3'-Cyclic GMP 3'-nucleotidohydrolase (EC 3.1.4.16), encoded by Propionibacterium_acnes_6609.CDS.2010.
- H2O [cytoplasma] + ATP [cytoplasma] + K+ [extracellular] -> ADP [cytoplasma] + Phosphate [cytoplasma] + H+ [cytoplasma] + K+ [cytoplasma]. Potassium ABC transporter (EC 3.6.3.10, 3.6.3.12, 7.2.2.d), encoded by Propionibacterium_acnes_6609.CDS.123 and Propionibacterium_acnes_6609.CDS.125 and Propionibacterium_acnes_6609.CDS.124.
- H2O [cytoplasma] + ATP [cytoplasma] + Cbl [extracellular] -> ADP [cytoplasma] + Phosphate [cytoplasma] + H+ [cytoplasma] + Cbl [cytoplasma]. Cob(1)alamin transport via ABC system (EC 3.6.3.33), no gene assigned.

Subsystem: Exchange